One subsystem of 160422_test (tlawrence3/Tasmanian-Devil), a genome-scale metabolic model of Saccharomyces cerevisiae S288C: 6 reactions and 4 genes.
The model file names no subsystems; reactions are grouped by the subsystem or pathway that their identifiers have in BiGG, VMH, KEGG or MetaCyc, so a group may be only a fragment of its pathway.

1. Fatty acyl CoA synthase  n C80CoA   lumped reaction, EC 2.3.1.86
   Acetyl_CoA + 9 H + 3 Malonyl_CoA + 6 Nicotinamide adenine dinucleotide phosphate reduced → 3 CO2 + 3 Coenzyme_A + 3 H2O + 6 NADP+ + Octanoyl CoA n C80CoA  (cytosol)
   Genes: ACB1 [YGR037C] and ACC1 [YNR016C] and (FAS1 [YKL182W] and FAS2 [YPL231W])

2. Fatty acyl CoA synthase  n C100CoA, EC 2.3.1.86
   3 H + Malonyl_CoA + 2 Nicotinamide adenine dinucleotide phosphate reduced + Octanoyl CoA n C80CoA → CO2 + Coenzyme_A + Decanoyl CoA n C100CoA + H2O + 2 NADP+  (cytosol)
   Genes: ACB1 [YGR037C] and ACC1 [YNR016C] and (FAS1 [YKL182W] and FAS2 [YPL231W])

3. Fatty acyl CoA synthase  n C120CoA, EC 2.3.1.86
   Decanoyl CoA n C100CoA + 3 H + Malonyl_CoA + 2 Nicotinamide adenine dinucleotide phosphate reduced → CO2 + Coenzyme_A + Dodecanoyl CoA n C120CoA + H2O + 2 NADP+  (cytosol)
   Genes: ACB1 [YGR037C] and ACC1 [YNR016C] and (FAS1 [YKL182W] and FAS2 [YPL231W])

4. Fatty acyl CoA synthase  n C140CoA, EC 2.3.1.86
   Dodecanoyl CoA n C120CoA + 3 H + Malonyl_CoA + 2 Nicotinamide adenine dinucleotide phosphate reduced → CO2 + Coenzyme_A + H2O + 2 NADP+ + Tetradecanoyl CoA n C140CoA  (cytosol)
   Genes: ACB1 [YGR037C] and ACC1 [YNR016C] and (FAS1 [YKL182W] and FAS2 [YPL231W])

5. Fatty acyl CoA synthase  n C160CoA, EC 2.3.1.86
   3 H + Malonyl_CoA + 2 Nicotinamide adenine dinucleotide phosphate reduced + Tetradecanoyl CoA n C140CoA → CO2 + Coenzyme_A + H2O + 2 NADP+ + Palmitoyl CoA n C160CoA  (cytosol)
   Genes: ACB1 [YGR037C] and ACC1 [YNR016C] and (FAS1 [YKL182W] and FAS2 [YPL231W])

6. Fatty acyl CoA synthase  n C180CoA, EC 2.3.1.86
   3 H + Malonyl_CoA + 2 Nicotinamide adenine dinucleotide phosphate reduced + Palmitoyl CoA n C160CoA → CO2 + Coenzyme_A + H2O + 2 NADP+ + Stearoyl CoA n C180CoA  (cytosol)
   Genes: ACB1 [YGR037C] and ACC1 [YNR016C] and (FAS1 [YKL182W] and FAS2 [YPL231W])

Genes: ACB1, ACC1, FAS1, FAS2

Subsystem: Fatty acid elongation